Anaplerotic Reactions in an organism or community that the file does not name
Subsystem of P2_D9 (Mvgnu/glyclact), a genome-scale metabolic model of an organism or community that the file does not name. It holds 5 reactions and 8 genes.
The model file names no subsystems; reactions are grouped by the subsystem or pathway that their identifiers have in BiGG, VMH, KEGG or MetaCyc, so a group may be only a fragment of its pathway.

1. Malic enzyme (NAD) (ME1), EC 1.1.1.38, 1.1.1.39
   L-Malate + NAD+ → CO2 + NADH + Pyruvate  (cytosol)
   Genes: EIOIGFPH_04367
   Rhea 12653, 12654; KEGG R00214; MetaNetX MNXR101446

2. Malic enzyme (NADP) (ME2), EC 1.1.1.40
   L-Malate + NADP+ → CO2 + NADPH + Pyruvate  (cytosol)
   Genes: EIOIGFPH_04367
   Rhea 18253, 18254; KEGG R00216; MetaNetX MNXR101443

3. Inorganic diphosphatase (PPA), EC 3.6.1.1
   H2O + Diphosphate → H+ + 2 Phosphate  (cytosol)
   Genes: EIOIGFPH_01712 or EIOIGFPH_01856 or EIOIGFPH_02364 or EIOIGFPH_03736 or EIOIGFPH_04670
   Rhea 24576, 24577; KEGG R00004; MetaNetX MNXR100808

4. Inorganic triphosphatase (PPA2), EC 3.6.1.25
   H2O + Inorganic triphosphate → H+ + Phosphate + Diphosphate  (cytosol)
   Genes: EIOIGFPH_03736
   Rhea 14157, 14158; KEGG R00138; MetaNetX MNXR103069

5. Phosphoenolpyruvate carboxylase (PPC), EC 4.1.1.31
   CO2 + H2O + Phosphoenolpyruvate → H+ + Oxaloacetate + Phosphate  (cytosol)
   Genes: EIOIGFPH_01269 or EIOIGFPH_03235
   Rhea 23072, 23073; KEGG R00345; MetaNetX MNXR103096

Genes: EIOIGFPH_04367, EIOIGFPH_01712, EIOIGFPH_01856, EIOIGFPH_02364, EIOIGFPH_03736, EIOIGFPH_04670, EIOIGFPH_01269, EIOIGFPH_03235